pyruvate fermentation to butanoate in an organism or community that the file does not name
Subsystem of BPE_RA11 (Devlin-Moyer/macaw), a genome-scale metabolic model of an organism or community that the file does not name. It holds 5 reactions and 11 genes.

reaction | equation | compartment | EC | gene rule | PMID
RXN-11662: (S)-3-hydroxybutyryl-CoA dehydrogenase;hydroxybutyryl-coA dehydrogenase;(S)-3-hydroxybutanoyl-CoA dehydrogeanse | NAD+ + (S)-3-hydroxybutanoyl-CoA ⇌ acetoacetyl-CoA + NADH + H+ | system | 1.1.1.35 | BP0217 | -
ACETYL-COA-ACETYLTRANSFER-RXN: acetyl-CoA acetyltransferase;acetyl-CoA C-acetyltransferase;acetoacetyl-CoA beta-ketothiolase;acetoacetyl-CoA thiolase | 2 acetyl-CoA ⇌ acetoacetyl-CoA + CoA | system | 2.3.1.9 | BP0422 or BP0447 or BP2059 | -
RXN-11667: (S)-3-hydroxybutanoyl-CoA hydro-lyase (crotonoyl-CoA-forming);3-hydroxybutyryl-CoA dehydratase;crotonase;(S)-3-hydroxybutanoyl-CoA hydratase;crotonyl-CoA hydratase | (S)-3-hydroxybutanoyl-CoA ⇌ crotonyl-CoA + H2O | system | 4.2.1.150 | BP0417 or BP0534 or BP1782 or BP2550 | -
BUTYRYL-COA-DEHYDROGENASE-RXN: butyryl-CoA dehydrogenase;butanoyl-CoA dehydrogenase | crotonyl-CoA + ETF-Reduced → butanoyl-CoA + ETF-Oxidized + H+ | system | 1.3.8.1 | BP0310 or BP0634 | 13130521, 13319294, 13130522, 7601336
PHOSPHATE-BUTYRYLTRANSFERASE-RXN: phosphotransbutyrylase | butanoyl-CoA + phosphate ⇌ butanoyl phosphate + CoA | system | 2.3.1.19 | BP1004 | -

Genes: BP0217, BP0422, BP0447, BP2059, BP0417, BP0534, BP1782, BP2550, BP0310, BP0634, BP1004